Path2Models BMID000000140559: Fructose and mannose metabolism
Organism: Gordonia bronchialis (strain ATCC 25592 / DSM 43247 / JCM 3198 / NCTC 10667)
15 reactions and 19 genes.
The model assigns no subsystems; reactions are grouped by the KEGG pathway of their KEGG reaction, so a group may be only a fragment of its pathway. Arrows are two-way because the pipeline did not curate directions.

reaction | equation | compartment | EC | gene rule | PMID
MNXR2184_i: D-fructose-1,6-bisphosphate D-glyceraldehyde-3-phosphate-lyase (glycerone-phosphate-forming) | D-fructofuranose 1,6-bisphosphate(4-) <-> D-glyceraldehyde 3-phosphate + glycerone phosphate | intracellular | 4.1.2.13 | Gbro_4064 or MetaCyc_GHJF_4108_MONOMER | -
MNXR5115_i: D-glyceraldehyde-3-phosphate aldose-ketose-isomerase | glycerone phosphate <-> D-glyceraldehyde 3-phosphate | intracellular | 5.3.1.1 | Gbro_2365 or MetaCyc_GHJF_2397_MONOMER | -
MNXR2185_i: D-Fructose 1-phosphate D-glyceraldehyde-3-phosphate-lyase | D-glyceraldehyde + glycerone phosphate <-> D-fructofuranose 1-phosphate(2-) | intracellular | 4.1.2.13 | Gbro_4064 or MetaCyc_GHJF_4108_MONOMER | -
MNXR59461_i: Protein-N(pai)-phosphohistidine:sugar N(pai)-phosphotransferase | 2 H(+) + Protein histidine + D-fructofuranose 1-phosphate(2-) <-> beta-D-fructofuranose + Protein N(pi)-phospho-L-histidine | intracellular | 2.7.1.69 | Gbro_2217 | -
MNXR35952_i: ATP:D-fructose 6-phosphotransferase | H(+) + ADP + beta-D-fructofuranose 6-phosphate(2-) <-> beta-D-fructofuranose + ATP | intracellular | 2.7.1.1, 2.7.1.4 | Gbro_1269 | -
MNXR20480_i: ATP:D-fructose 1-phosphotransferase | H(+) + ADP + D-fructofuranose 1-phosphate(2-) <-> beta-D-fructofuranose + ATP | intracellular | 2.7.1.3 | Gbro_2217 | -
MNXR2301_i: ATP:D-fructose-1-phosphate 6-phosphotransferase | H(+) + D-fructofuranose 1,6-bisphosphate(4-) + ADP <-> ATP + D-fructofuranose 1-phosphate(2-) | intracellular | 2.7.1.56 | Gbro_2218 or MetaCyc_GHJF_2246_MONOMER | -
MNXR2194_i: L-Fuculose-1-phosphate lactaldehyde-lyase | (S)-lactaldehyde + glycerone phosphate <-> L-fuculose 1-phosphate(2-) | intracellular | 4.1.2.17 | Gbro_3562 or MetaCyc_GHJF_3603_MONOMER | -
MNXR39694_i: ATP:D-fructose-6-phosphate 1-phosphotransferase | H(+) + D-fructofuranose 1,6-bisphosphate(4-) + ADP <-> ATP + beta-D-fructofuranose 6-phosphate(2-) | intracellular | 2.7.1.11 | Gbro_3237 or Gbro_1674 or MetaCyc_GHJF_3275_MONOMER | -
MNXR39683_i: D-Fructose-1,6-bisphosphate 1-phosphohydrolase | H2O + D-fructofuranose 1,6-bisphosphate(4-) <-> beta-D-fructofuranose 6-phosphate(2-) + phosphate | intracellular | 3.1.3.11 | Gbro_1674 or Gbro_3237 or MetaCyc_GHJF_1693_MONOMER | -
MNXR35641_i: D-mannose-6-phosphate aldose-ketose-isomerase | beta-D-fructofuranose 6-phosphate(2-) <-> D-mannopyranose 6-phosphate(2-) | intracellular | 5.3.1.8 | Gbro_3297 or MetaCyc_GHJF_3335_MONOMER | -
MNXR4351_i: D-mannose 6-phosphate 1,6-phosphomutase | alpha-D-mannose 1-phosphate(2-) <-> D-mannopyranose 6-phosphate(2-) | intracellular | 5.4.2.8 | Gbro_2498 or MetaCyc_GHJF_1706_MONOMER | -
MNXR39690_i: diphosphate:D-fructose-6-phosphate 1-phosphotransferase | H(+) + D-fructofuranose 1,6-bisphosphate(4-) + phosphate <-> diphosphate(3-) + beta-D-fructofuranose 6-phosphate(2-) | intracellular | 2.7.1.90 | Gbro_1674 or Gbro_3237 | -
MNXR3412_i: GTP:alpha-D-mannose-1-phosphate guanylyltransferase | H(+) + GTP + alpha-D-mannose 1-phosphate(2-) <-> diphosphate(3-) + GDP-alpha-D-mannose | intracellular | 2.7.7.13 | Gbro_1855 | -
MNXR55693_i: GDP:D-mannose-1-phosphate guanylyltransferase | H(+) + GDP-alpha-D-mannose + phosphate <-> H(+) + GDP(2-) + alpha-D-mannose 1-phosphate(2-) | intracellular | 2.7.7.22 | Gbro_1855 | -